AGORA2 Staphylococcus aureus M1068: Phenylalanine metabolism
Organism: Staphylococcus aureus M1068
11 reactions and 11 genes.

- D-Erythrose 4-phosphate + H2O + Phosphoenolpyruvate → 2-Dehydro-3-deoxy-D-arabino-heptonate 7-phosphate + phosphate in the cytosol. 3-deoxy-D-arabino-heptulosonate 7-phosphate synthetase (EC 4.1.2.15), encoded by unknown gene and WW1_RS12075 and unknown gene.
- 2-Dehydro-3-deoxy-D-arabino-heptonate 7-phosphate → 3-Dehydroquinate + phosphate in the cytosol. 3-dehydroquinate synthase (EC 4.2.3.4), encoded by WW1_RS10760.
- 3-Dehydroquinate → 3-Dehydroshikimate + H2O in the cytosol. 3-dehydroquinate dehydratase, irreversible (EC 4.2.1.10), encoded by WW1_RS07720.
- 3-Dehydroshikimate + H+ + NADPH ⇌ NADP+ + Shikimate in the cytosol. shikimate dehydrogenase (EC 1.1.1.25), encoded by WW1_RS11395.
- ATP + Shikimate → ADP + H+ + Shikimate 5-phosphate in the cytosol. shikimate kinase (EC 2.7.1.71), encoded by 1169263.3.1411_1.peg.
- Phosphoenolpyruvate + Shikimate 5-phosphate ⇌ 5-O-(1-Carboxyvinyl)-3-phosphoshikimate + phosphate in the cytosol. 3-phosphoshikimate 1-carboxyvinyltransferase (EC 2.5.1.19), encoded by 1169263.3.1336_6.peg.
- 5-O-(1-Carboxyvinyl)-3-phosphoshikimate → chorismate + phosphate in the cytosol. chorismate synthase (EC 4.2.3.5), encoded by 1169263.3.1338.peg.
- chorismate → Prephenate in the cytosol. chorismate mutase (EC 5.4.99.5), encoded by 1169263.3.1606_10.peg.
- L-Arogenate + Oxaloacetate ⇌ L-aspartate + Prephenate in the cytosol. L-arogenate:2-oxoglutarate aminotransferase (EC 2.6.1.57), encoded by 1169263.3.1868_21.peg or 1169263.3.643_17.peg.
- H+ + Prephenate → CO2 + H2O + keto-phenylpyruvate in the cytosol. prephenate dehydratase (EC 4.2.1.51), encoded by 1169263.3.1847_13.peg.
- 2-Oxoglutarate + L-phenylalanine ⇌ L-glutamate + keto-phenylpyruvate in the cytosol. Phenylalanine Transaminase (EC 2.6.1.1, 2.6.1.42, 2.6.1.5, 2.6.1.57, 2.6.1.58, 2.6.1.9), encoded by 1169263.3.1868_21.peg or 1169263.3.643_17.peg.

Genes: 1169263.3.1606_10.peg, 1169263.3.1338.peg, WW1_RS12075, WW1_RS10760, WW1_RS07720, 1169263.3.1868_21.peg, 1169263.3.643_17.peg, 1169263.3.1847_13.peg, 1169263.3.1336_6.peg, WW1_RS11395, 1169263.3.1411_1.peg